One subsystem of KBase model GCF_001050115.1, a genome-scale metabolic model of Bacillus smithii: 11 reactions and 11 genes.
The model file names no subsystems; reactions are grouped by the subsystem or pathway that their identifiers have in BiGG, VMH, KEGG or MetaCyc, so a group may be only a fragment of its pathway.

reaction | equation | compartment | EC | gene rule | PMID
5-Amino-2-oxopentanoate:2-oxoglutarate aminotransferase | 2-Oxoglutarate + L-histidinol-phosphate <=> L-Glutamate + imidazole acetol-phosphate | cytosol | 2.6.1.9 | hisC [BSM4216_RS09565] | -
1-(5-phospho-D-ribosyl)-ATP:diphosphate phospho-alpha-D-ribosyl-transferase | ATP + PRPP => PPi + H+ + Phosphoribosyl-ATP | cytosol | 2.4.2.17 | hisG [BSM4216_RS02355] or BSM4216_RS02350 | -
Phosphoribosyl-ATP pyrophosphohydrolase | H2O + Phosphoribosyl-ATP => PPi + 2 H+ + Phosphoribosyl-AMP | cytosol | 3.6.1.31 | hisIE [BSM4216_RS02385] | -
1-(5-phospho-D-ribosyl)-AMP 1,6-hydrolase | H2O + Phosphoribosyl-AMP <=> phosphoribosylformiminoaicar-phosphate | cytosol | 3.5.4.19 | hisIE [BSM4216_RS02385] | -
N-(5'-Phospho-D-ribosylformimino)-5-amino-1- (5''-phospho-D-ribosyl)-4-imidazolecarboxamide ketol-isomerase | H+ + phosphoribosylformiminoaicar-phosphate <=> phosphoribulosylformimino-AICAR-phosphate | cytosol | 5.3.1.16 | hisA [BSM4216_RS02375] | -
Imidazole-glycerol-3-phosphate synthase | L-Glutamine + phosphoribulosylformimino-AICAR-phosphate => L-Glutamate + 2 H+ + D-erythro-imidazol-glycerol-phosphate + AICAR | cytosol | 2.4.2.-, 4.1.3.-, 4.3.2.10 | hisH [BSM4216_RS02370] and hisF [BSM4216_RS02380] | -
D-erythro-1-(Imidazol-4-yl)glycerol 3-phosphate hydro-lyase | D-erythro-imidazol-glycerol-phosphate => H2O + imidazole acetol-phosphate | cytosol | 4.2.1.19 | hisB [BSM4216_RS02365] | -
L-Histidinol-phosphate phosphohydrolase | H2O + L-histidinol-phosphate => Phosphate + L-Histidinol | cytosol | 3.1.3.15 | hisJ [BSM4216_RS11870] | -
L-Histidinol:NAD+ oxidoreductase | NAD + L-Histidinol <=> NADH + H+ + L-Histidinal | cytosol | 1.1.1.23 | hisD [BSM4216_RS02360] | -
L-Histidinal:NAD+ oxidoreductase | H2O + NAD + L-Histidinal => NADH + 2 H+ + L-Histidine | cytosol | 1.1.1.23 | hisD [BSM4216_RS02360] | -
Imidazole acetaldehyde:NAD+ oxidoreductase | H2O + NAD + Imidazole acetaldehyde => NADH + 2 H+ + 4-Imidazoleacetate | cytosol | 1.2.1.3 | BSM4216_RS06895 | -

Subsystem: Histidine metabolism